Pathway: DNA replication - Bacillus velezensis UCMB5113
KEGG pathway bamn03030
Organism: Bacillus velezensis UCMB5113 (Prokaryotes > Bacteria > Bacilli > Bacillus)
The steps and any description are KEGG's general ones. This genome's genes are matched to them by orthology.
Class: Genetic Information Processing > Replication and repair

## Genes
* dnaE (BASU_2575): DNA polymerase III (alpha subunit) [K02337; EC 2.7.7.7]
* polC (BASU_1598): DNA polymerase III (alpha subunit) [K03763; EC 2.7.7.7]
* dnaX (BASU_0022): DNA polymerase III (gamma and tau subunits) [K02343; EC 2.7.7.7]
* holB (BASU_0035): DNA polymerase III delta' subunit [K02341; EC 2.7.7.7]
* holA (BASU_2309): DNA polymerase delta subunit [K02340; EC 2.7.7.7]
* dnaN (BASU_0003): DNA polymerase III (beta subunit) [K02338; EC 2.7.7.7]
* dnaC (BASU_3652): replicative DNA helicase [K02314; EC 5.6.2.3]
* dnaG (BASU_2274): DNA primase [K02316; EC 2.7.7.101]
* ssbB (BASU_3264): single-strand DNA-binding protein [K03111]
* ssbA (BASU_3699): single-strand DNA-binding protein [K03111]
* ypeP (BASU_1941): ribonuclease [K03469; EC 3.1.26.4]
* ypdQ (BASU_1943): putative RNA binding protein [K03469; EC 3.1.26.4]
* rnhB (BASU_1545): ribonuclease HII [K03470; EC 3.1.26.4]
* rnhC (BASU_2512): ribonuclease HIII [K03471; EC 3.1.26.4]
* polA (BASU_2556): DNA polymerase I [K02335; EC 2.7.7.7]
* ligA (BASU_0653): DNA ligase [K01972; EC 6.5.1.2]
